One subsystem of AGORA2 Enterococcus faecalis 62, a genome-scale metabolic model of Enterococcus faecalis 62, version 2.01: 11 reactions and 13 genes.

- N6-(1,2-Dicarboxyethyl)-AMP <-> AMP + Fumarate in the cytosol. adenylsuccinate lyase (EC 4.3.2.2), encoded by EF62_RS13080.
- (S)-2-[5-Amino-1-(5-phospho-D-ribosyl)imidazole-4-carboxamido]succinate <-> 5-Amino-1-(5-Phospho-D-ribosyl)imidazole-4-carboxamide + Fumarate in the cytosol. adenylosuccinate lyase (EC 4.3.2.2), encoded by EF62_RS13080.
- 10-Formyltetrahydrofolate + 5-Amino-1-(5-Phospho-D-ribosyl)imidazole-4-carboxamide <-> 5-Formamido-1-(5-phospho-D-ribosyl)imidazole-4-carboxamide + 5,6,7,8-Tetrahydrofolate in the cytosol. Phosphoribosylaminoimidazolecarboxamide Formyltransferase (EC 2.1.2.3), encoded by 936153.3.2098_12.peg.
- Water + IMP <-> 5-Formamido-1-(5-phospho-D-ribosyl)imidazole-4-carboxamide in the cytosol. IMP Cyclohydrolase (EC 2.1.2.3, 3.5.4.10), encoded by 936153.3.2098_12.peg.
- L-glutamine + Water + 5-Phospho-alpha-D-ribose 1-diphosphate -> L-glutamate + Diphosphate + 5-Phospho-beta-D-ribosylamine in the cytosol. Glutamine Phosphoribosyldiphosphate Amidotransferase (EC 2.4.2.14), encoded by 936153.3.2101.peg.
- ATP + Glycine + 5-Phospho-beta-D-ribosylamine -> ADP + N1-(5-Phospho-D-ribosyl)glycinamide + proton + hydrogenphosphate in the cytosol. phosphoribosylglycinamide synthetase (EC 6.3.4.13), encoded by 936153.3.2097.peg.
- 10-Formyltetrahydrofolate + N1-(5-Phospho-D-ribosyl)glycinamide -> N2-Formyl-N1-(5-phospho-D-ribosyl)glycinamide + proton + 5,6,7,8-Tetrahydrofolate in the cytosol. phosphoribosylglycinamide formyltransferase, irreversible (EC 2.1.2.2), encoded by 936153.3.2099_3.peg.
- ATP + N2-Formyl-N1-(5-phospho-D-ribosyl)glycinamide + L-glutamine + Water -> ADP + 2-(Formamido)-N1-(5-phospho-D-ribosyl)acetamidine + L-glutamate + proton + hydrogenphosphate in the cytosol. Phosphoribosylformylglycinamidine Synthase (EC 6.3.5.3), encoded by 936153.3.2102_5.peg or 936153.3.2103_6.peg or 936153.3.2104_7.peg.
- ATP + 2-(Formamido)-N1-(5-phospho-D-ribosyl)acetamidine -> ADP + 5-amino-1-(5-phospho-D-ribosyl)imidazole + 2 proton + hydrogenphosphate in the cytosol. phosphoribosylaminoimidazole synthase (EC 6.3.3.1), encoded by 936153.3.2100_8.peg.
- 5-amino-1-(5-phospho-D-ribosyl)imidazole + ATP + Bicarbonate -> 5-amino-1-(5-phospho-D-ribosyl)imidazole-4-carboxylate + ADP + proton + hydrogenphosphate in the cytosol. Phosphoribosylaminoimidazole carboxylase (EC 4.1.1.21), encoded by 936153.3.2106_9.peg or 936153.3.2107_22.peg or 936153.3.2490_9.peg.
- 5-amino-1-(5-phospho-D-ribosyl)imidazole-4-carboxylate + L-aspartate + ATP -> (S)-2-[5-Amino-1-(5-phospho-D-ribosyl)imidazole-4-carboxamido]succinate + ADP + proton + hydrogenphosphate in the cytosol. phosphoribosylaminoimidazolesuccinocarboxamide synthase (EC 6.3.2.6), encoded by 936153.3.2105_10.peg.

Subsystem: Purine synthesis